Generated from BioCyc Pathway/Genome Database (SystemsBioinformatics/pub-data): L-tryptophan biosynthesis
Organism: Lactiplantibacillus plantarum WCFS1
6 reactions and 5 genes.
The model file names no subsystems; reactions are grouped by the subsystem or pathway that their identifiers have in BiGG, VMH, KEGG or MetaCyc, so a group may be only a fragment of its pathway.

1. Chorismate pyruvate-lyase (amino-accepting), EC 4.1.3.27
   chorismate + L-glutamine => H+ + anthranilate + L-glutamate + pyruvate  (CCO-CYTOSOL)

2. N-(5-Phospho-D-ribosyl)anthranilate:pyrophosphate, EC 2.4.2.18
   anthranilate + 5-phospho-alpha-D-ribose 1-diphosphate => N-(5-phosphoribosyl)-anthranilate + diphosphate  (CCO-CYTOSOL)
   Genes: lp_1654

3. N-(5-Phospho-beta-D-ribosyl)anthranilate ketol-isomerase, EC 5.3.1.24
   N-(5-phosphoribosyl)-anthranilate => 1-(o-carboxyphenylamino)-1'-deoxyribulose 5'-phosphate  (CCO-CYTOSOL)
   Genes: lp_1656

4. 1-(2-Carboxyphenylamino)-1-deoxy-D-ribulose-5-phosphate, EC 4.1.1.48
   H+ + 1-(o-carboxyphenylamino)-1'-deoxyribulose 5'-phosphate => (1S,2R)-1-C-(indol-3-yl)glycerol 3-phosphate + CO2 + H2O  (CCO-CYTOSOL)
   Genes: lp_1655

5. (1S,2R)-1-C-(indol-3-yl)glycerol 3-phosphate, EC 4.1.2.8
   (1S,2R)-1-C-(indol-3-yl)glycerol 3-phosphate => indole + D-glyceraldehyde 3-phosphate  (CCO-CYTOSOL)
   Genes: (lp_1658) or (lp_1657)

6. L-Serine hydro-lyase (adding indoleglycerol-phosphate), EC 4.2.1.122
   L-serine + indole => L-tryptophan + H2O  (CCO-CYTOSOL)
   Genes: lp_1657